Oscillatoria-nigro-viridis (paromita98/RECONSTRUCTION-OF-GENOME-SCALE-METABOLIC-MODEL): acetaldehyde biosynthesis II
Organism: an organism or community that the file does not name
4 reactions and 2 genes.

1. pyruvate:thiamin diphosphate acetaldehydetransferase (decarboxylating) (rxn00011_c0), EC 2.2.1.6, 4.1.3.18
   H+ + Pyruvate + TPP => CO2 + 2-Hydroxyethyl-ThPP  (cytosol)
   Genes: NC_019729_1_1106885_1108567 or NC_019729_1_151868_150264
   KEGG R00014; MetaNetX MNXR102428

2. rxn00544 (rxn00544_c0), EC 4.1.1.1
   TPP + Acetaldehyde <=> 2-Hydroxyethyl-ThPP  (cytosol)
   KEGG R00755; MetaNetX MNXR102421

3. pyruvate carboxy-lyase (acetaldehyde-forming) (rxn00168_c0), EC 4.1.1.1
   H+ + Pyruvate => CO2 + Acetaldehyde  (cytosol)
   KEGG R00224; MetaNetX MNXR103379

4. 4-Methyl-2-oxopentanoate decarboxylase (rxn13209_c0), EC 4.1.1.1
   H+ + 4MOP => CO2 + 3-Methylbutanal  (cytosol)
   MetaNetX MNXR95033

Genes: NC_019729_1_1106885_1108567, NC_019729_1_151868_150264